Gut microbiome atlas model msp_1107: Methane metabolism
Organism: [Bacteroides] sp. CAG:1060 (metagenomic species pangenome msp_1107)
4 reactions.
The model file names no subsystems; reactions are grouped by the subsystem or pathway that their identifiers have in BiGG, VMH, KEGG or MetaCyc, so a group may be only a fragment of its pathway.

- ATP + D-fructose-6-phosphate => ADP + D-fructose-1,6-bisphosphate in the cytosol. ATP:D-fructose-6-phosphate 1-phosphotransferase (EC 2.7.1.11), no gene assigned.
- D-fructose-1,6-bisphosphate <=> Glycerone-phosphate + Glyceraldehyde3-phosphate in the cytosol. D-Fructose-1,6-bisphosphate D-glyceraldehyde-3-phosphate-lyase (EC 4.1.2.13), no gene assigned.
- H2O + (2R)-Phosphosulfolactate => Phosphate + H+ + (2R)-3-Sulfolactate in the cytosol. (R)-2-phospho-3-sulfolactate phosphohydrolase (EC 3.1.3.71), no gene assigned.
- H2O + Formylmethanofuran <=> Formate + Methanofuran in the cytosol. rxn07849 (EC 1.2.99.5), no gene assigned.